939 (emmaatlls/git_repository_emma): Xylan Metabolism
Organism: an organism or community that the file does not name
5 reactions and 2 genes.
The model file names no subsystems; reactions are grouped by the subsystem or pathway that their identifiers have in BiGG, VMH, KEGG or MetaCyc, so a group may be only a fragment of its pathway.

1. Alpha-glucuronidase, de-branching xylan
   H2O + Xylan (4 backbone units, 1 glcur side chain) <-> D-Glucuronate + Xylotetraose  (cytosol)
   MetaNetX MNXR100232

2. Exo-xylosidase
   3 H2O + Xylotetraose <-> 4 D-Xylose  (cytosol)
   Genes: GFFONJ_04234
   MetaNetX MNXR105258

3. Exo-xylosidase
   2 H2O + Xylotriose <-> 3 D-Xylose  (cytosol)
   Genes: GFFONJ_04234
   MetaNetX MNXR105259

4. Exo-xylosidase
   H2O + Xylobiose <-> 2 D-Xylose  (cytosol)
   Genes: GFFONJ_04234
   MetaNetX MNXR105260

5. Xylanase (endo-acting) (extracellular)
   H2O + Xylan (8 backbone units, 2 glcur side chain) -> 2 Xylan (4 backbone units, 1 glcur side chain)  (extracellular space)
   Genes: GFFONJ_01361
   MetaNetX MNXR105269